Naphthalene degradation - Bifidobacterium animalis subsp. lactis BLC1
KEGG pathway bbc00626
Organism: Bifidobacterium animalis subsp. lactis BLC1 (Prokaryotes > Bacteria > Actinomycetota > Bifidobacterium)
Genes are placed on KEGG's reference pathway by orthology. The organism may not use every step.
Class: Metabolism > Xenobiotics biodegradation and metabolism

## Reactions
1-Hydroxymethylnaphthalene => 1-Naphthaldehyde. 1-Hydroxymethylnaphthalene + NAD+ <=> 1-Naphthaldehyde + NADH + H+ (R06917, EC 1.1.1.1). Catalysed by acetaldehyde dehydrogenase / alcohol dehydrogenase: BLC1_0360.
(2-Naphthyl)methanol => 2-Naphthaldehyde. (2-Naphthyl)methanol + NAD+ <=> 2-Naphthaldehyde + NADH + H+ (R06927, EC 1.1.1.1). Catalysed by acetaldehyde dehydrogenase / alcohol dehydrogenase: BLC1_0360.
